725.21 (emmamglass/PATHGENN): Glycerolipid metabolism
Organism: Haemophilus influenzae biotype aegyptius
3 reactions and 5 genes.
The model file names no subsystems; reactions are grouped by the subsystem or pathway that their identifiers have in BiGG, VMH, KEGG or MetaCyc, so a group may be only a fragment of its pathway.
Gene identifiers with a prefix, such as bkw:BkAM31D_04400, appear to be sequence matches in KEGG and can belong to other species.

1. Phosphatidylglycerol:Membrane-Derived-Oligosaccharide-D-Glucose Glycerophosphotransferase, EC 2.7.8.20
   Phosphatidylglycerol + Diglucosyl-diacylglycerol <=> Glycerophosphoglycoglycerolipid + 1,2-Diacyl-sn-glycerol  (cytosol)
   Genes: bkw:BkAM31D_04400 or rub:GBA63_06605 or cohn:KCTCHS21_57100

2. ATP:1,2-diacylglycerol 3-phosphotransferase, EC 2.7.1.107
   ATP + 1,2-Diacyl-sn-glycerol <=> 1,2-diacyl-sn-glycerol 3-phosphate + ADP + H+  (cytosol)
   Genes: hif:HIBPF_02850

3. Monoacylglycerol Acylhydrolase, EC 3.1.1.23, 3.1.1.79
   Glyceride + H2O <=> Carboxylic acid + Glycerol + H+  (cytosol)
   Genes: dfd:Desfe_0908